L-aspartate degradation III (anaerobic) in an organism or community that the file does not name
Subsystem of bin_219 (David-Lee86/min-com-choc), a genome-scale metabolic model of an organism or community that the file does not name. It holds 3 reactions and 3 genes.

1. aspartate:succinate antiport
   succinate [cytosol] + L-aspartate [extracellular] <-> L-aspartate [cytosol] + succinate [extracellular]

2. L-Aspartate ammonia-lyase
   L-aspartate <-> ammonium + fumarate  (cytosol)
   Genes: (bin_219_contig26_133601_134383_+) or (bin_219_contig26_134446_134706_+)

3. L-Glutamate:ammonia ligase (ADP-forming)
   ammonium + L-glutamate + ATP -> H+ + L-glutamine + ADP + phosphate  (cytosol)
   Genes: bin_219_contig44_12413_14140_-